EMBL GEMs Pseudomonas nitroreducens NBRC 12694, a genome-scale metabolic model of Pseudomonas nitroreducens NBRC 12694: subsystems with one or two reactions
The model file names no subsystems; reactions are grouped by the subsystem or pathway that their identifiers have in BiGG, VMH, KEGG or MetaCyc, so a group may be only a fragment of its pathway.

Benzoate degradation
1. 3-oxoadipyl-CoA thiolase (3OXCOAT), EC 2.3.1.174
   CoA + 3-Oxoadipyl-CoA → Acetyl-CoA + Succinyl-CoA  (cytosol)
   Genes: WP_084357792.1 or GJV37_RS21780 [WP_084358516_1] or WP_084359267.1 or WP_084359767.1

Urea cycle and metabolism of amino groups
1. 4-Aminobutyraldehyde:NAD+ oxidoreductase (4ABUTD), EC 1.2.1.3
   4-Aminobutanal + H2O + NADP+ → 4-Aminobutanoate + 2 H+ + NADPH  (cytosol)
   Genes: WP_024765293.1

Aminosugars metabolism
1. Phosphoacetylglucosamine mutase (ACGAMPM), EC 5.4.2.3
   N-Acetyl-D-glucosamine 6-phosphate ⇌ N-Acetyl-D-glucosamine 1-phosphate  (cytosol)

Propanoate metabolism
1. Acetyl-CoA synthase (propionate) (ACS2), EC 6.2.1.17
   ATP + CoA + Propionate (n-C3:0) → AMP + Propanoyl-CoA + Diphosphate  (cytosol)
   Genes: GJV37_RS14760 [WP_084358149_1]
2. (S)-Methylmalonate semialdehyde:NAD+ oxidoreductase (CoA-propanoylating) (MMTSAO), EC 1.2.1.27
   CoA + NAD+ + (S)-Methylmalonate semialdehyde → CO2 + NADH + Propanoyl-CoA  (cytosol)
   Genes: GJV37_RS13200 [WP_024764401_1] or GJV37_RS19995 [WP_024766243_1]

Nucleotides and nucleic acids
1. Deoxycytidine kinase (ADADir), EC 2.7.1.145, 2.7.1.213, 2.7.1.74
   ATP + Deoxycytidine → ADP + DCMP + H+  (cytosol)
2. Uricase (URIC), EC 1.7.3.3
   2 H2O + O2 + Urate → Allantoin + CO2 + Hydrogen peroxide  (cytosol)
   Genes: uraD [WP_015477806_1] or uraH [WP_037014064_1]

Coenzymes and prosthetic groups
1. 4 amino 5 hydroxymethyl 2 methylpyrimidine synthetase (AHMMPS_1)
   5-amino-1-(5-phospho-D-ribosyl)imidazole + H2O → 4-Amino-5-hydroxymethyl-2-methylpyrimidine + Glycolaldehyde + 0.5 O2 + Phosphate  (cytosol)

IMP Biosynthesis
1. Phosphoribosylaminoimidazole carboxylase (AIRCr), EC 4.1.1.21
   5-amino-1-(5-phospho-D-ribosyl)imidazole + CO2 ⇌ 5-amino-1-(5-phospho-D-ribosyl)imidazole-4-carboxylate + H+  (cytosol)
   Genes: purE [WP_024766741_1] and GJV37_RS21535 [WP_084359616_1]

Glycerolipid metabolism
1. Alcohol dehydrogenase  glycerol  NADP (ALCD19y), EC 1.1.1.72
   D-Glyceraldehyde + H+ + NADPH → Glycerol + NADP+  (cytosol)
   Genes: GJV37_RS15870 [WP_024764048_1] or WP_084357735.1
2. D-Glyceraldehyde dehydrogenase (GLYALDDr), EC 1.2.1.3
   D-Glyceraldehyde + H2O + NAD+ → (R)-Glycerate + 2 H+ + NADH  (cytosol)
   Genes: GJV37_RS03895 [WP_024764945_1] or WP_024765293.1

Redox Metabolism
1. Peroxidase (multiple substrates) (PRDX), EC 1.11.1.7
   Hydrogen peroxide + Methanol → Formaldehyde + 2 H2O  (cytosol)
   Genes: katG [WP_065084812_1]
2. Aldehyde dehydrogenase  formaldehyde  NAD (ALDD1), EC 1.2.1.46
   Formaldehyde + H2O + NAD+ → Formate + 2 H+ + NADH  (cytosol)
   Genes: GJV37_RS03895 [WP_024764945_1] or WP_084357785.1

Purine metabolism
1. Allantoin transport in via proton symport (ALLTNt2r)
   Allantoin [extracellular space] + H+ [extracellular space] ⇌ Allantoin [cytosol] + H+ [cytosol]
   Genes: WP_084359358.1

Ubiquinone Biosynthesis
1. S-adenosylmethione:2-demthylmenaquinone methyltransferase (menaquinone 8) (AMMQT8)
   2-Demethylmenaquinone 8 + S-Adenosyl-L-methionine + H+ → S-Adenosyl-L-homocysteine + Menaquinol 8  (cytosol)
   Genes: GJV37_RS23605 [WP_024764152_1]

Alternate Carbon and Nitrogen source, Amines and Polyamines Metabolism
1. Betaine-aldehyde dehydrogenase (BETALDHy), EC 1.2.1.8
   Betaine aldehyde + H2O + NADP+ → Glycine betaine + 2 H+ + NADPH  (cytosol)
   Genes: betB [WP_065085083_1] or GJV37_RS10720 [WP_084357702_1]
2. CHOLINE-SULFATASE-RXN (CHOLSH), EC 3.1.6.6
   H2O + Choline sulfate → Choline + H+ + Sulfate  (cytosol)
   Genes: WP_084358468.1

Aromatic Compound degradation
1. Benzoylsuccinyl-CoA thiolase (BSCT)
   CoA + 4 H+ + O-Succinylbenzoyl-CoA ⇌ Succinyl-CoA + Benzoyl-CoA  (cytosol)
2. Succinyl:benzoate CoA transferase (SUCBZT1)
   4 H+ + Succinyl-CoA + Benzoate ⇌ Succinate + Benzoyl-CoA  (cytosol)

Aromatic Compounds Degradation, Toluene Pathway
1. Catechol 2 3 dioxygenase (CAT23DOX), EC 1.13.11.2
   O2 + Catechol → 2-Hydroxymuconate semialdehyde  (cytosol)
2. 2 hydroxymuconic semi aldehyde (HMSH), EC 3.7.1.9
   H2O + 2-Hydroxymuconate semialdehyde → Formate + 2 H+ + 2-Oxopent-4-enoate  (cytosol)
   Genes: WP_084357161.1

Cellulose Metabolism
1. Cellobiose phosphorylase (CEPA), EC 2.4.1.20
   Phosphate + Cellobiose ⇌ D-Glucose 1-phosphate + D-Glucose  (cytosol)
   Genes: WP_084359009.1

Other Amino Acid Metabolism
1. Choline dehydrogenase (CHOLD), EC 1.1.1.1
   Choline + NAD+ → Betaine aldehyde + H+ + NADH  (cytosol)
   Genes: betA [WP_024766730_1] or WP_024767392.1 or GJV37_RS10180 [WP_084357666_1]
2. D amino acid oxidase (DALAOX), EC 1.4.3.3
   D-Alanine + H2O + O2 → Hydrogen peroxide + Ammonium + Pyruvate  (cytosol)
   Genes: WP_024763094.1

Transport, ABC system
1. Choline sulfate ABC transporter (CHOLSabc)
   ATP [cytosol] + H2O [cytosol] + Choline sulfate [periplasm] → ADP [cytosol] + H+ [cytosol] + Phosphate [cytosol] + Choline sulfate [cytosol]
   Genes: (GJV37_RS20460 [WP_084358469_1] and WP_084358470.1) or (GJV37_RS15420 [WP_024765896_1] and WP_024765897.1 and WP_051445684.1) or (WP_024765897.1 and GJV37_RS15410 [WP_038803232_1] and WP_051445684.1)
2. Urea transport via ABC system (periplasm) (UREAabcpp)
   ATP [cytosol] + H2O [cytosol] + Urea [periplasm] → ADP [cytosol] + H+ [cytosol] + Phosphate [cytosol] + Urea [cytosol]
   Genes: urtE [WP_024766357_1] and WP_024766359.1 and WP_038803356.1 and WP_084358675.1 and WP_089285837.1

Phenylacetyl-CoA pathway
1. 1,2-Dihydroxy-1,2-dihydrophenylacetyl-CoA Hydratase/Isomerase/Ketothiolase complex (DHPACCOAHIT)
   CoA + 2 H2O + 1,2-Dihydroxy-1,2-dihydrophenylacetyl-CoA → (3S)-3-Hydroxyadipyl-CoA + Acetyl-CoA + H+ + H2  (cytosol)
   Genes: WP_084359255.1 and WP_084359267.1 and WP_084359273.1

Riboflavin metabolism
1. GTP cyclohydrolase II (GTPCII)
   GTP + 3 H2O → Formate + 2 H+ + Diphosphate + 2 5 Diamino 6 hydroxy 4 5 phosphoribosylamino pyrimidine  (cytosol)
   Genes: WP_024764004.1 or WP_065084351.1
2. Diaminohydroxyphosphoribosylaminopyrimidine deaminase (DHPPDA)
   H+ + H2O + 2 5 Diamino 6 hydroxy 4 5 phosphoribosylamino pyrimidine → 5-Amino-6-(5'-phosphoribosylamino)uracil + Ammonium  (cytosol)
   Genes: WP_089285823.1

Tetrahydrobiopterin
1. 6,7-dihydropteridine reductase (DHPR), EC 1.5.1.34
   H+ + NADH + 6,7-Dihydrobiopterin → NAD+ + Tetrahydrobiopterin  (cytosol)

Methane metabolism
1. Formate dehydrogenase (FDH), EC 1.2.1.2
   Formate + NAD+ → CO2 + NADH  (cytosol)
   Genes: (WP_084358373.1 and WP_084358374.1) or (GJV37_RS22450 [WP_024766181_1] and WP_084358571.1 and fdxH [WP_084358572_1]) or (WP_024765873.1 and WP_084357206.1 and fdhF [WP_084357207_1] and GJV37_RS26065 [WP_084357208_1])

Wood Ljungadhl Pathway
1. Formate Dehydrogenase(Ferredoxin dependent) (FDH7)
   CO2 + H+ + Ferredoxin (reduced form 4:2) → Formate + Ferredoxin (oxidized form 4:2)  (cytosol)
   Genes: WP_084359624.1

Membrane bioenergetics
1. FMN reductase  NADPH dependent (FMNRy)
   FMN + H+ + NADPH → NADP+ + Flavin mononucleotide reduced  (cytosol)

Central Metabolism
1. Glycerol-3-phosphate dehydrogenase (FAD) (G3PD), EC 1.1.99.5
   FAD + Glycerol 3-phosphate → Dihydroxyacetone phosphate + FADH2  (cytosol)
   Genes: WP_024765389.1 or WP_084357391.1
2. 3-oxoacid CoA-transferase (Succinyl-CoA: acetoacetate) (OCOAT1), EC 2.8.3.5
   Acetoacetate + Succinyl-CoA → Acetoacetyl-CoA + Succinate  (cytosol)
   Genes: GJV37_RS12980 [WP_024764444_1] or GJV37_RS12975 [WP_065085236_1] or WP_089285860.1 or (GJV37_RS12980 [WP_024764444_1] and GJV37_RS12975 [WP_065085236_1])

Glycolysis
1. GADktpp, EC 1.1.99.3
   FAD [cytosol] + D-Gluconate [periplasm] ⇌ FADH2 [cytosol] + 2-Dehydro-D-gluconate [periplasm]
   Genes: WP_024762364.1 and WP_084358377.1

Glutathione metabolism
1. Glutathione peridoxase (GTHPi), EC 1.11.1.9
   2 Reduced glutathione + Hydrogen peroxide → Oxidized glutathione + 2 H2O  (cytosol)
   Genes: GJV37_RS02345 [WP_037007123_1] or GJV37_RS00755 [WP_037015094_1] or WP_084357340.1

Butanoate metabolism
1. HCO3 equilibration reaction (HCO3E), EC 4.2.1.1
   CO2 + H2O ⇌ H+ + Bicarbonate  (cytosol)
   Genes: WP_024763724.1 or WP_084358772.1 (can also be spontaneous)

Terpenoid backbone biosynthesis
1. Hydroxymethylglutaryl-CoA lyase (HMGL), EC 4.1.3.4
   Hydroxymethylglutaryl CoA → Acetoacetate + Acetyl-CoA  (cytosol)
   Genes: GJV37_RS09265 [WP_037018116_1]

Amino acids and related molecules
1. Histidinol phosphate transaminase (HSTPTr), EC 2.6.1.9
   L-Glutamate + 3-(Imidazol-4-yl)-2-oxopropyl phosphate → 2-Oxoglutarate + H+ + L-Histidinol phosphate  (cytosol)
   Genes: WP_084357481.1
2. Tryptophanase  L cysteine (TRPAS1), EC 4.4.1.1, 4.4.1.28, 4.4.1.8
   L-Cysteine + H2O → H+ + Hydrogen sulfide + Ammonium + Pyruvate  (cytosol)
   Genes: WP_084358552.1

Citrate cycle (TCA cycle)
1. Isocitrate dehydrogenase (NAD) (ICDHx), EC 1.1.1.41
   Isocitrate + NAD+ ⇌ 2-Oxoglutarate + CO2 + NADH  (cytosol)
   Genes: WP_084358771.1

Channel-type facilitator
1. Potassium transport out via proton antiport (Kt3r)
   Potassium [cytosol] + H+ [extracellular space] → H+ [cytosol] + Potassium [extracellular space]
   Genes: WP_024765216.1 or GJV37_RS17450 [WP_037011922_1] or WP_065327966.1
2. Nitrite transport, extracellular (NARK)
   Nitrite [cytosol] → Nitrite [extracellular space]
   Genes: WP_084357743.1

Fructose and mannose metabolism
1. Mannose 1 phosphate guanylyltransferase (MAN1PT), EC 2.7.7.13
   GTP + H+ + D-Mannose 1-phosphate → GDP-D-mannose + Diphosphate  (cytosol)
   Genes: WP_024764794.1

Polyprenyl Metabolism
1. 2C-methyl-D-erythritol 2,4 cyclodiphosphate dehydratase (MECDPDH)
   2-C-methyl-D-erythritol 2,4-cyclodiphosphate + H+ → 1-hydroxy-2-methyl-2-(E)-butenyl 4-diphosphate + H2O  (cytosol)
   Genes: ispG [WP_084359509_1]

Inositol phosphate metabolism
1. Myo Inositol 1 phosphate synthase (MI1PS), EC 5.5.1.4
   D-Glucose 6-phosphate → 1D-myo-Inositol 1-phosphate  (cytosol)

Other
1. Ammomnium proton dissociation (NH3c)
   H+ + Ammonia ⇌ Ammonium  (cytosol)
   Genes: none (spontaneous)

Biomass and maintenance functions
1. Nucleoside-triphosphatase (ATP) (NTP1), EC 3.6.4.9
   ATP + H2O → ADP + H+ + Phosphate  (cytosol)
   Genes: WP_038803374.1 or rsgA [WP_065085567_1] or WP_084358521.1
2. ATP maintenance requirement (ATPM), EC 3.6.1.15, 3.6.1.3, 3.6.1.5
   ATP + H2O → ADP + H+ + Phosphate  (cytosol)
   Genes: none (spontaneous)

Amino Acid Metabolism
1. Ornithine transacetylase (ORNTAC), EC 2.3.1.35
   N2-Acetyl-L-ornithine + L-Glutamate ⇌ N-Acetyl-L-glutamate + Ornithine  (cytosol)
   Genes: WP_024764070.1 or WP_084357712.1
2. Phosphoserine:homoserine phosphotransferase (STPT1)
   L-Homoserine + O-Phospho-L-serine → O-Phospho-L-homoserine + L-Serine  (cytosol)
   Genes: yrfG [WP_024767009_1]

Aromatic Acid Breakdown
1. Phenylacetic acid transport via outer membrane porin (PACt1)
   Phenylacetic acid [extracellular space] ⇌ Phenylacetic acid [periplasm]
   Genes: WP_084359761.1

Gluconeogenesis
1. Pyruvate dehydrogenase (lipoamide) (PDHa), EC 1.2.4.1
   H+ + Pyruvate + Lipoamide → CO2 + S-Acetyldihydrolipoamide  (cytosol)
   Genes: aceE [WP_024764268_1]
2. Pyruvate dehydrogenase (dihydrolipoamide) reversible (PDHbr), EC 2.3.1.12
   CoA + S-Acetyldihydrolipoamide ⇌ Acetyl-CoA + Dihydrolipoamide  (cytosol)
   Genes: aceF [WP_084358653_1]

Phenylalanine metabolism
1. Phenylacetyl-CoA oxygenase/reductase (PHACOAOR)
   H2 + O2 + Phenylacetyl-CoA → 1,2-Dihydroxy-1,2-dihydrophenylacetyl-CoA  (cytosol)
   Genes: paaB [WP_024764426_1] and paaA [WP_024764427_1] and WP_084359257.1 and WP_084359259.1 and WP_084359261.1

Homogentisate Pathway
1. L-Phenylalanine,tetrahydrobiopterin:oxygen oxidoreductase (4-hydroxylating) Phenylalanine, tyrosine and tryptophan biosynthesis EC:1.14.16.1 (PHETHPTOX)
   O2 + L-Phenylalanine + Tetrahydrobiopterin → H2O + L-Tyrosine + 6,7-Dihydrobiopterin  (cytosol)
   Genes: WP_084359801.1

Respiration
1. Polyphosphate kinase (PPK2r)
   ATP + Diphosphate → ADP + Inorganic triphosphate  (cytosol)
   Genes: pap [WP_024766150_1] or WP_065086206.1
2. Polyphosphate kinase (PPKr)
   ATP + Phosphate → ADP + Diphosphate  (cytosol)
   Genes: pap [WP_024766150_1]

Nucleotides
1. Sulfate adenylyltransferase (SADT), EC 2.7.7.4
   ATP + H+ + Sulfate → Adenosine 5'-phosphosulfate + Diphosphate  (cytosol)
   Genes: cysN [WP_024764038_1] and cysD [WP_037009793_1]

PEP-dependent transporter
1. D-sorbitol transport via PEP:Pyr PTS (SBTpts)
   Phosphoenolpyruvate [cytosol] + D-Sorbitol [extracellular space] → Pyruvate [cytosol] + D-Sorbitol 6-phosphate [cytosol]

Glycogen and sucrose metabolism
1. Sucrose phosphate synthase (SPS), EC 2.4.1.14
   D-Fructose 6-phosphate + UDPglucose → H+ + Sucrose 6-phosphate + UDP  (cytosol)
   Genes: WP_037011014.1

Oxidoreduction of electron transfer metabolites
1. Succinyl-coA reductase (NADPH) (SSCOARy), EC 1.2.1.76
   H+ + NADPH + Succinyl-CoA ⇌ CoA + NADP+ + Succinic semialdehyde  (cytosol)
   Genes: WP_084358480.1

SUCC transport
1. Succinate transport via ABC system (SUCCabc)
   ATP [cytosol] + H2O [cytosol] + Succinate [extracellular space] → ADP [cytosol] + H+ [cytosol] + Phosphate [cytosol] + Succinate [cytosol]
   Genes: WP_024766327.1

Lipopolysaccharide biosynthesis
1. DTDP-4-dehydrorhamnose reductase (TDPDRRr), EC 1.1.1.133
   DTDP-L-rhamnose + NADP+ ⇌ DTDP-4-dehydro-6-deoxy-L-mannose + H+ + NADPH  (cytosol)
   Genes: GJV37_RS13700 [WP_024764024_1]

Cofactor and Prosthetic Group Metabolism
1. Hydrogen peroxide reductase (thioredoxin) (THIORDXi), EC 1.11.1.16
   Hydrogen peroxide + Reduced thioredoxin → 2 H2O + Oxidized thioredoxin  (cytosol)
   Genes: (trxA [WP_015475045_1] and WP_024763377.1) or (WP_024763377.1 and trxA [WP_024764015_1])

Tryptophan metabolism
1. Tryptophan transaminase (TRPTA), EC 2.6.1.27
   2-Oxoglutarate + L-Tryptophan ⇌ L-Glutamate + Indolepyruvate  (cytosol)
   Genes: pdxR [WP_024766735_1] or GJV37_RS07660 [WP_037015601_1] or GJV37_RS29060 [WP_038803555_1] or WP_084357808.1 or WP_084358583.1 or WP_084359802.1

UREA CYCLE
1. Urease (UREA), EC 3.5.1.5
   2 H+ + H2O + Urea → CO2 + 2 Ammonium  (cytosol)
   Genes: (GJV37_RS22720 [WP_017518207_1] and WP_024766353.1 and WP_084358597.1) or (GJV37_RS22720 [WP_017518207_1] and WP_024765983.1 and WP_024766353.1 and WP_024766355.1 and ureG [WP_037012004_1] and WP_084358597.1 and WP_084358606.1)